Pyrimidine catabolism in Streptococcus agalactiae GB00923
Subsystem of AGORA2 Streptococcus agalactiae GB00923, a genome-scale metabolic model of Streptococcus agalactiae GB00923, version 2.01. It holds 12 reactions and 13 genes.

- 2-Deoxy-5-hydroxymethylcytidine-5-diphosphate + ATP <-> 2-Deoxy-5-hydroxymethylcytidine-5-triphosphate + ADP in the cytosol. ATP:2-deoxy-5-hydroxymethylcytidine-5-diphosphate phosphotransferase, encoded by WP_000438314.1.
- dCMP + H2O + H+ -> dUMP + Ammonium in the cytosol. dCMP deaminase irreversible, encoded by SAG0360_RS120935.
- dUMP + H2O -> Deoxyuridine + phosphate in the cytosol. 5-Nucleotidase (dUMP) (EC 3.1.3.5, 3.1.3.89), encoded by SAG0360_RS117350. Rhea 29358; KEGG R02102; MetaNetX MNXR102028.
- dCTP + 2 H2O -> dUMP + Ammonium + Diphosphate in the cytosol. dCTP aminohydrolase (dUMP-forming), encoded by SAG0360_RS113870 or WP_000526762.1. MetaNetX MNXR93919.
- dUTP + H2O -> dUMP + H+ + Diphosphate in the cytosol. DUTP Diphosphatase (EC 3.6.1.-, 3.6.1.23, 3.6.1.9), encoded by (SAG0360_RS116925 or WP_000049186.1) or (SAG0360_RS117060 or WP_000905327.1). Rhea 10251; KEGG R02100; MetaNetX MNXR97822.
- H2O + UMP -> phosphate + Uridine in the cytosol. 5-Nucleotidase (UMP) (EC 3.1.3.5), encoded by SAG0360_RS117350. Rhea 29362; KEGG R00963; MetaNetX MNXR102032.
- phosphate + Uridine <-> alpha-D-Ribose 1-phosphate + uracil in the cytosol. Pyrimidine-Nucleoside Phosphorylase (Uracil) (EC 2.4.2.2, 2.4.2.3), encoded by SAG0360_RS116035 or udp or SAG0360_RS116595. Rhea 24391; KEGG R01876; MetaNetX MNXR103377.
- dCMP + H2O -> Deoxycytidine + phosphate in the cytosol. 5-Nucleotidase (dCMP) (EC 3.1.3.5, 3.1.3.89), encoded by SAG0360_RS117350. Rhea 29366; KEGG R01664; MetaNetX MNXR102033.
- Deoxycytidine + H2O + H+ -> Deoxyuridine + Ammonium in the cytosol. Deoxycytidine Deaminase (EC 3.5.4.5), encoded by (SAG0360_RS113870 or WP_000526762.1) or SAG0360_RS112660. Rhea 13436; KEGG R02485; MetaNetX MNXR97207.
- CMP + H2O -> Cytidine + phosphate in the cytosol. 5-Nucleotidase (CMP) (EC 3.1.3.5, 3.1.3.91), encoded by SAG0360_RS117350. Rhea 29370; KEGG R00511; MetaNetX MNXR102034.
- Cytidine + H2O + H+ -> Ammonium + Uridine in the cytosol. Cytidine Deaminase (EC 3.5.4.5), encoded by (WP_000526762.1 or SAG0360_RS113870) or SAG0360_RS112660. Rhea 16072; KEGG R01878; MetaNetX MNXR97039.
- dTMP + H2O -> phosphate + Thymidine in the cytosol. 5-Nucleotidase (dTMP) (EC 3.1.3.35, 3.1.3.5, 3.1.3.89), encoded by SAG0360_RS117350. Rhea 11083; KEGG R01569; MetaNetX MNXR102035.

Genes: WP_000438314.1, WP_000526762.1, SAG0360_RS113870, SAG0360_RS112660, SAG0360_RS120935, SAG0360_RS116925, WP_000049186.1, SAG0360_RS117060, WP_000905327.1, SAG0360_RS117350, SAG0360_RS116035, udp, SAG0360_RS116595